ethylene glycol biosynthesis (engineered) in an organism or community that the file does not name
Subsystem of filtered-Reactions.tbl (DriesClose/Validation-PaRMMoSaHN), a genome-scale metabolic model of an organism or community that the file does not name. It holds 7 reactions and 7 genes.

- NADP + Ethanol ⇌ H+ + NADPH + Acetaldehyde in the cytosol. Ethanol:NADP+ oxidoreductase (EC 1.1.1.2), encoded by EGBHEG_00935 or EGBHEG_03285.
- NADP + Glycerol ⇌ H+ + NADPH + D-Glyceraldehyde in the cytosol. Glycerol:NADP+ oxidoreductase (EC 1.1.1.2), encoded by EGBHEG_00935 or EGBHEG_03285 or EGBHEG_13255.
- 2-Dehydro-3-deoxy-L-pentonate ⇌ Pyruvate + Glycolaldehyde in the cytosol. 2-dehydro-3-deoxy-L-pentonate glycolaldehyde-lyase (pyruvate-forming) (EC 4.1.2.28), encoded by EGBHEG_10770.
- 2-Dehydro-3-deoxy-D-xylonate ⇌ Pyruvate + Glycolaldehyde in the cytosol. 2-dehydro-3-deoxy-D-pentonate glycolaldehyde-lyase (pyruvate-forming) (EC 4.1.2.28), encoded by EGBHEG_10770.
- D-Xylonate → H2O + 2-Dehydro-3-deoxy-D-xylonate in the cytosol. D-Xylonate hydro-lyase (EC 4.2.1.82), encoded by EGBHEG_10775 or EGBHEG_10935 or EGBHEG_21435.
- NADP + Tryptophol ⇌ H+ + NADPH + Indoleacetaldehyde in the cytosol. indole-3-ethanol:NADP+ oxidoreductase (EC 1.1.1.2), encoded by EGBHEG_00935 or EGBHEG_03285.
- NADP + 6-Hydroxyhexanoate ⇌ H+ + NADPH + 6-Oxohexanoate in the cytosol. 6-Hydroxyhexanoate:NADP+ oxidoreductase (EC 1.1.1.2), encoded by EGBHEG_00935 or EGBHEG_03285.